PJ (cumbof/muODE): L-cysteine biosynthesis III (from L-homocysteine)
Organism: an organism or community that the file does not name
6 reactions and 5 genes.

- H2O + Cystathionine → NH3 + 2-Oxobutyrate + L-Cysteine in the cytosol. L-cystathionine cysteine-lyase (deaminating; 2-oxobutanoate-forming) (EC 4.4.1.1, 4.4.1.28), encoded by CP102285_1_1007 or CP102285_1_1215 or CP102285_1_2562 or CP102285_1_3331 or CP102285_1_3826.
- H2O + L-Cysteine → H+ + Pyruvate + NH3 + H2S in the cytosol. L-Cysteine hydrogen-sulfide-lyase (deaminating; pyruvate-forming) (EC 4.4.1.13), encoded by CP102285_1_1007 or CP102285_1_1215 or CP102285_1_2562 or CP102285_1_3331 or CP102285_1_3826. KEGG R00782; MetaNetX MNXR96994.
- H2O + L-Cystine ⇌ Pyruvate + NH3 + Thiocysteine in the cytosol. L-Cystine L-Cysteine-lyase (deaminating) (EC 4.4.1.13), encoded by CP102285_1_1007 or CP102285_1_1215 or CP102285_1_2562 or CP102285_1_3331 or CP102285_1_3826. KEGG R02408; MetaNetX MNXR96943.
- H2O + Selenomethionine ⇌ NH3 + 2-Oxobutyrate + Methaneselenol in the cytosol. Selenomethionine methanethiol-lyase (deaminating) (EC 4.4.1.1, 4.4.1.28), encoded by CP102285_1_1007 or CP102285_1_1215 or CP102285_1_2562 or CP102285_1_3331 or CP102285_1_3826. KEGG R04770; MetaNetX MNXR109104.
- H2O + Selenocystathionine ⇌ NH3 + 2-Oxobutyrate + Selenocysteine in the cytosol. Selenocystathionine Lysteine-lyase (deaminating) (EC 4.4.1.1, 4.4.1.28), encoded by CP102285_1_1007 or CP102285_1_1215 or CP102285_1_2562 or CP102285_1_3331 or CP102285_1_3826. KEGG R04930; MetaNetX MNXR104315.
- H2O + 2-Aminobut-2-enoate → NH3 + 2-Oxobutyrate in the cytosol. 2-Aminobut-2-enoate aminohydrolase (spontaneous) (EC 4.4.1.1, 4.4.1.28), encoded by CP102285_1_1007 or CP102285_1_1215 or CP102285_1_2562 or CP102285_1_3331 or CP102285_1_3826. KEGG R08637; MetaNetX MNXR112157.

Genes: CP102285_1_1007, CP102285_1_1215, CP102285_1_2562, CP102285_1_3331, CP102285_1_3826